Pyruvate metabolism in Bacillus cereus FRI 35
Subsystem of AGORA2 Bacillus cereus FRI 35, a genome-scale metabolic model of Bacillus cereus FRI 35, version 2.01. It holds 25 reactions and 52 genes.

1. aldehyde dehydrogenase (aminoacetaldehyde, nad[c]) (AACGLYDH), EC 1.2.1.3
   Aminoacetaldehyde + H2O + NAD+ <-> Glycine + 2 H+ + NADH  (cytosol)
   Genes: WP_000716444.1 or WP_000116807.1 or BCK_RS18190 or BCK_RS01950

2. (R)-Acetoin racemase (ACTNR)
   (R)-Acetoin <-> (S)-Acetoin  (cytosol)
   Genes: BCK_RS16615 or WP_000589966.1

3. 2-Oxogluterate synthase (AKGS), EC 1.2.4.2, 1.8.1.4, 2.3.1.61
   CO2 + NADH + Succinyl-CoA -> 2-Oxoglutarate + CoA + NAD+  (cytosol)
   Genes: BCK_RS02040 or BCK_RS02045

4. alcohol dehydrogenase (glycerol) (ALCD19), EC 1.1.1.1
   D-Glyceraldehyde + H+ + NADH <-> Glycerol + NAD+  (cytosol)
   Genes: BCK_RS22185 or WP_000437341.1 or WP_000546066.1 or WP_001158505.1 or BCK_RS24105 or WP_000644519.1 or BCK_RS13975 or WP_000645245.1

5. alcohol dehydrogenase (butanol) (ALCD4), EC 1.1.1.-
   butanol + NAD+ <-> Butanal + H+ + NADH  (cytosol)
   Genes: (WP_001179079.1 or BCK_RS17325) and unknown gene

6. S lactate acetaldehyde lyase formate forming (LACL)
   L-lactate -> Acetaldehyde + Formate  (cytosol)
   Genes: BCK_RS25735

7. acetaldehyde dehydrogenase (acetylating) (ACALD), EC 1.2.1.10
   Acetaldehyde + CoA + NAD+ <-> Acetyl-CoA + H+ + NADH  (cytosol)
   Genes: WP_001174434.1 or BCK_RS13975

8. Acetyl-CoA:carbon-dioxide ligase (ADP-forming) (ACCOACL), EC 6.4.1.2
   Acetyl-CoA + Carboxybiotin-carboxyl-carrier protein -> Holocarboxylase (biotin covalent bound to Lys residue of apoC) + Malonyl-CoA  (cytosol)
   Genes: BCK_RS12860 and BCK_RS12865

9. phosphotransacetylase (PTAr), EC 2.3.1.8
   Acetyl-CoA + phosphate <-> Acetyl phosphate + CoA  (cytosol)
   Genes: WP_000067214.1 or BCK_RS08960

10. acetate kinase (ACKr), EC 2.7.2.1
   Acetate + ATP <-> Acetyl phosphate + ADP  (cytosol)
   Genes: BCK_RS12660 or WP_000034576.1

11. L-Lactate dehydrogenase, irreversible (L_LACD)
   2 Ferricytochrome c + L-lactate -> 2 Ferrocytochrome C + 2 H+ + Pyruvate  (cytosol)
   Genes: BCK_RS10780 or WP_000820657.1 or BCK_RS11420 or WP_000715337.1 or BCK_RS25525 or WP_000715321.1

12. 2-aceto-2-hydroxybutanoate synthase (ACHBS), EC 2.2.1.6
   2-Oxobutanoate + H+ + Pyruvate -> (S)-2-Aceto-2-hydroxybutanoate + CO2  (cytosol)
   Genes: WP_000813479.1 or WP_000095846.1 or WP_000103516.1

13. 4-hydroxy-2-oxohexanoate pyruvate-lyase (propanal-forming) (HOHPL)
   Propanal + Pyruvate <-> 4-Hydroxy-2-oxohexanoate  (cytosol)
   Genes: WP_001254090.1 or BCK_RS24825

14. D-Lactate Dehydrogenase (LDH_D), EC 1.1.1.28
   D-lactate + NAD+ <-> H+ + NADH + Pyruvate  (cytosol)

15. pyruvate formate lyase (PFL), EC 2.3.1.54
   CoA + Pyruvate -> Acetyl-CoA + Formate  (cytosol)
   Genes: BCK_RS05790 or BCK_RS05785

16. pyruvate oxidase (POX), EC 1.2.2.2
   H2O + Pyruvate + Ubiquinone-8 -> Acetate + CO2 + Ubiquinol-8  (cytosol)
   Genes: BCK_RS23535

17. Pyrophosphate:acetate phosphotransferase (PPIACPT)
   Acetate + Diphosphate -> Acetyl phosphate + phosphate  (cytosol)
   Genes: WP_000252338.1 or BCK_RS06215

18. pyruvate decarboxylase (PYRDC), EC 4.1.1.1
   H+ + Pyruvate -> Acetaldehyde + CO2  (cytosol)
   Genes: BCK_RS23145 or BCK_RS23145

19. pyruvate oxidase (PYROX), EC 1.2.3.3
   H+ + O2 + phosphate + Pyruvate -> Acetyl phosphate + CO2 + Hydrogen peroxide  (cytosol)
   Genes: WP_000467238.1

20. L-Lactate dehydrogenase (ubiquinone) (L_LACD2), EC 1.1.2.3
   L-lactate + Ubiquinone-8 -> Pyruvate + Ubiquinol-8  (cytosol)
   Genes: BCK_RS25525 or WP_000715321.1 or WP_000715337.1 or BCK_RS10780 or WP_000820657.1 or BCK_RS11420

21. L-Lactate dehydrogenase (menaquinone) (L_LACD3), EC 1.1.2.3
   L-lactate + Menaquinone 8 -> Menaquinol 8 + Pyruvate  (cytosol)
   Genes: BCK_RS10780 or WP_000820657.1 or BCK_RS11420 or WP_000715337.1 or BCK_RS25525 or WP_000715321.1

22. Malic Enzyme (NADP) (ME2), EC 1.1.1.40
   L-malate + NADP+ -> CO2 + NADPH + Pyruvate  (cytosol)
   Genes: BCK_RS05345 or BCK_RS12850

23. Methylglyoxal Synthase (MGSA), EC 4.2.3.3
   Dihydroxyacetone phosphate -> methylglyoxal + phosphate  (cytosol)
   Genes: BCK_RS00695 or WP_000684765.1

24. Lactoylglutathione Lyase (LGTHL), EC 4.4.1.5
   Reduced glutathione + methylglyoxal -> (R)-S-lactoylglutathionate(1-)  (cytosol)
   Genes: BCK_RS09835 or WP_033674103.1 or BCK_RS04130

25. Hydroxyacylglutathione Hydrolase (GLYOX), EC 3.1.2.6
   H2O + (R)-S-lactoylglutathionate(1-) -> Reduced glutathione + H+ + D-lactate  (cytosol)
   Genes: BCK_RS15180

Genes: WP_000716444.1, WP_000116807.1, BCK_RS18190, BCK_RS01950, WP_001174434.1, BCK_RS13975, BCK_RS12860, BCK_RS12865, WP_000813479.1, WP_000095846.1, WP_000103516.1, BCK_RS12660, WP_000034576.1, BCK_RS16615, WP_000589966.1, BCK_RS02040, BCK_RS02045, BCK_RS22185, WP_000437341.1, WP_000546066.1, WP_001158505.1, BCK_RS24105, WP_000644519.1, WP_000645245.1, WP_001179079.1, BCK_RS17325, BCK_RS15180, WP_001254090.1, BCK_RS24825, BCK_RS25735, BCK_RS09835, WP_033674103.1, BCK_RS04130, BCK_RS10780, WP_000820657.1, BCK_RS11420, WP_000715337.1, BCK_RS25525, WP_000715321.1, BCK_RS05345, BCK_RS12850, BCK_RS00695, WP_000684765.1, BCK_RS05790, BCK_RS05785, BCK_RS23535, WP_000252338.1, BCK_RS06215, WP_000067214.1, BCK_RS08960, BCK_RS23145, WP_000467238.1